One subsystem of 1496.2126.PATRIC.KEGGprot.bhi (csbl/cdifficile_diet_interactions), a genome-scale metabolic model of an organism or community that the file does not name: 24 reactions and 47 genes.
The model file names no subsystems; reactions are grouped by the subsystem or pathway that their identifiers have in BiGG, VMH, KEGG or MetaCyc, so a group may be only a fragment of its pathway.
Gene identifiers with a prefix, such as toc:Toce_1679, appear to be sequence matches in KEGG and can belong to other species.

reaction | equation | compartment | EC | gene rule | PMID
5-Aminopentanoate:lipoate oxidoreductase (cyclizing) | (R)-Lipoic acid + 5-Aminopentanoate <=> D-Proline + Dihydrolipoate | cytosol | 1.21.4.1 | toc:Toce_1679 or btp:D805_1400 or cdf:CD630_32410 or cdf:CD630_32440 or ccha:ELD05_12230 or deu:DBW_0111 or toc:Toce_1683 or cdf:CD630_04420 or aft:BBF96_15365 | -
N-acetyl-L-citrulline amidohydrolase | N-Acetyl-L-citrulline + H2O <=> Acetate + Citrulline | cytosol | 3.5.1.16 | nth:Nther_1854 or cdf:CD630_03030 | -
2-N-acetyl-L-ornithine amidohydrolase | N-Acetylornithine + H2O <=> Acetate + Ornithine | cytosol | 3.5.1.14, 3.5.1.16 | nth:Nther_1854 or cdf:CD630_03030 | -
Carbamoyl-phosphate:L-ornithine carbamoyltransferase | Ornithine + Carbamoylphosphate => Phosphate + H+ + Citrulline | cytosol | 2.1.3.3 | cdf:CD630_20300 or csci:HDCHBGLK_00892 | -
2-N-acetyl-L-ornithine:L-glutamate N-acetyltransferase | L-Glutamate + N-Acetylornithine <=> N-Acetyl-L-glutamate + Ornithine | cytosol | 2.3.1.35 | cdf:CD630_20330 | -
L-Ornithine Ammonia-Lyase (Cyclizing; L-Proline-Forming) | Ornithine => L-Proline + NH3 | cytosol | 4.3.1.12 | cdf:CD630_05440 | -
1-pyrroline-5-carboxylate reductase | L-Proline + NADP <=> 1-Pyrroline-5-carboxylate + NADPH + 2 H+ | cytosol | 1.5.1.2 | fpla:A4U99_07255 or cdf:CD630_14950 or tphg:FUT81_06700 or cdf:CD630_32810 | -
1-pyrroline-5-carboxylate reductase | NAD + L-Proline <=> NADH + 2 H+ + 1-Pyrroline-5-carboxylate | cytosol | 1.5.1.2 | fpla:A4U99_07255 or cdf:CD630_14950 or tphg:FUT81_06700 or cdf:CD630_32810 | -
Proline Racemase | L-Proline => D-Proline | cytosol | 5.1.1.4 | cdf:CD630_32370 or apra:G3A50_21160 | -
Ornithine Decarboxylase | Ornithine + H+ => CO2 + Putrescine | cytosol | 4.1.1.17 | nsh:GXM_10276 | -
Acetyl-Coa:Putrescine N-Acetyltransferase | Acetyl-CoA + Putrescine => N-Acetylputrescine + CoA + H+ | cytosol | 2.3.1.57 | erd:G7062_03840 or fno:Fnod_1206 or cad:Curi_c28520 or cdf:CD630_12120 or bmyc:DJ92_5606 | -
rxn05124 | gamma-L-Glutamylputrescine + H2O + O2 => gamma-glutamyl-gamma-butyraldehyde + NH3 + H2O2 | cytosol | 1.4.3.-, 1.4.3.M3 | bcoh:BC6307_06830 or btt:HD73_0482 | -
L-erythro-4-Hydroxyglutamate:2-oxoglutarate aminotransferase | (2S,4R)-2-amino-4-hydroxypentanedioate + 2-Oxoglutarate <=> (2R)-2-hydroxy-4-oxopentanedioate + L-Glutamate | cytosol | 2.6.1.1, 2.6.1.23 | pdc:CDIF630_03092 or cdf:CD630_13390 or cdf:CD630_01070 | -
Amino-Acid N-Acetyltransferase | Acetyl-CoA + L-Glutamate => CoA + H+ + N-Acetyl-L-glutamate | cytosol | 2.3.1.1 | cdf:CD630_20330 or dsy:DSY1415 or psyt:DSAG12_03930 or mfz:AOB57_009545 | -
4-Guanidinobutanamide amidohydrolase | 4-Guanidinobutanamide + H2O => 4-Guanidinobutanoate + NH3 | cytosol | 3.5.1.4 | fbt:D770_25305 or vei:Veis_0353 or lagg:B0E33_10030 | -
Agmatinase | Agmatine + H2O => Urea + Putrescine | cytosol | 3.5.3.11 | cdc:CD196_0841 | -
Atp:L-Arginine Nomega-Phosphotransferase | ATP + L-Arginine <=> Phosphoarginine + ADP + H+ | cytosol | 2.7.3.3 | nsa:Nitsa_0767 | -
Creatinine iminohydrolase | Creatinine + H2O + H+ <=> N-Methylhydantoin + NH3 | cytosol | 3.5.4.1, 3.5.4.21 | loki:Lokiarch_40350 | -
N-Methylimidazolidine-2,4-dione amidohydrolase (ATP-hydrolysing) | 2 H2O + ATP + N-Methylhydantoin => N-Carbamoylsarcosine + ADP + Phosphate + 2 H+ | cytosol | 3.5.2.14 | erf:FIU90_14340 | -
Urea-1-carboxylate amidohydrolase | Allophanate + H2O + 3 H+ => 2 CO2 + 2 NH3 | cytosol | 3.5.1.54 | rle:pRL100433 or ndp:E2C04_14660 | -
AGMATINE-DEIMINASE-RXN | H2O + Agmatine => N-Carbamoylputrescine + NH3 | cytosol | 3.5.3.12 | hhy:Halhy_4423 | -
N4-Acetylaminobutanal:NAD+ oxidoreductase | N4-Acetylaminobutanal + H2O + NAD <=> 4-Acetamidobutanoate + NADH + 2 H+ | cytosol | 1.2.1.3 | cdf:CD630_22060 | -
4-Aminobutyraldehyde:NAD+ oxidoreductase | 4-Aminobutanal + H2O + NADP <=> NADPH + 2 H+ + GABA | cytosol | 1.2.1.3 | cdf:CD630_22060 | -
Creatinine amidohydrolase | Creatinine + H2O <=> Creatine | cytosol | 3.5.2.10 | crs:FQB35_12790 | -

Subsystem: Arginine and proline metabolism